Efferocytosis - Rhodopseudomonas sp. P1
KEGG pathway rhoe04148
Organism: Rhodopseudomonas sp. P1 (Prokaryotes > Bacteria > Alphaproteobacteria > Rhodopseudomonas)
Projected from a reference pathway through KEGG orthologs, so not all of it need apply to this organism.
Only part of this genome's gene assignments is listed here.
Class: Cellular Processes > Transport and catabolism

Genes
petA (LRC39_05440): ubiquinol-cytochrome c reductase iron-sulfur subunit [K00411; EC 7.1.1.8]
rocF (LRC39_23990): arginase [K01476; EC 3.5.3.1]
